A KEGG organism pathway
Organism: Bacillus sp. SB49 (Prokaryotes > Bacteria > Bacilli > Bacillus)
The steps and any description are KEGG's general ones. This genome's genes are matched to them by orthology.

Genes:
M662_14765: undecaprenyl/decaprenyl-phosphate alpha-N-acetylglucosaminyl 1-phosphate transferase [K02851; EC 2.7.8.33, 2.7.8.35]
M662_16765: undecaprenyl/decaprenyl-phosphate alpha-N-acetylglucosaminyl 1-phosphate transferase [K02851; EC 2.7.8.33, 2.7.8.35]
cysE (M662_00810): (GenBank) serine O-acetyltransferase [K00640; EC 2.3.1.30]

This pathway is Exopolysaccharide biosynthesis - Bacillus sp. SB49.
KEGG pathway basb00543
Class: Metabolism > Glycan biosynthesis and metabolism
